KBase model GCF_000021945.1: Glycerolipid metabolism
Organism: Chloroflexus aggregans DSM 9485
3 reactions and 7 genes.
The model file names no subsystems; reactions are grouped by the subsystem or pathway that their identifiers have in BiGG, VMH, KEGG or MetaCyc, so a group may be only a fragment of its pathway.

- ATP + Glycerol ⇌ ADP + H+ + Glycerol-3-phosphate in the cytosol. ATP:glycerol 3-phosphotransferase (EC 2.7.1.30), encoded by CAGG_RS00370 and CAGG_RS18540. KEGG R00847.
- NAD + Glycerol ⇌ NADH + H+ + D-Glyceraldehyde in the cytosol. Glycerol:NAD+ oxidoreductase (EC 1.1.1.-, 1.1.1.1, 1.1.1.21), encoded by CAGG_RS03660 and CAGG_RS12085 and CAGG_RS08525. KEGG R01036.
- H2O + NAD + D-Glyceraldehyde → NADH + 2 H+ + Glycerate in the cytosol. D-Glyceraldehyde:NAD+ oxidoreductase (EC 1.2.1.3), encoded by CAGG_RS05045 and CAGG_RS11040. KEGG R01752.

Genes: CAGG_RS00370, CAGG_RS18540, CAGG_RS03660, CAGG_RS12085, CAGG_RS08525, CAGG_RS05045, CAGG_RS11040